C_beijerinckii_791 (DriesClose/Validation-PaRMMoSaHN): L-serine degradation
Organism: an organism or community that the file does not name
3 reactions and 2 genes.

1. L-serine ammonia-lyase (rxn00165_c0), EC 4.3.1.17, 4.2.1.13
   L-Serine → Pyruvate + NH3  (cytosol)
   Genes: HFBJIN_22905 and HFBJIN_22910

2. L-Serine hydro-lyase (deaminating) (rxn00426_c0), EC 4.3.1.17, 4.2.1.13
   L-Serine ⇌ H2O + Dehydroalanine  (cytosol)
   Genes: HFBJIN_22905 and HFBJIN_22910

3. 2-Aminoacrylate aminohydrolase (rxn14245_c0), EC 4.3.1.17, 4.2.1.13
   H2O + Dehydroalanine → Pyruvate + NH3  (cytosol)
   Genes: HFBJIN_22905 and HFBJIN_22910